One subsystem of AGORA2 Enterococcus faecium UAA431, a genome-scale metabolic model of Enterococcus faecium UAA431, version 2.01: 18 reactions and 19 genes.

1. acetaldehyde dehydrogenase (acetylating), EC 1.2.1.10
   Acetaldehyde + CoA + NAD+ <-> Acetyl-CoA + H+ + NADH  (cytosol)
   Genes: UIY_RS04610

2. Acetyl-CoA:carbon-dioxide ligase (ADP-forming), EC 6.4.1.2
   Acetyl-CoA + Carboxybiotin-carboxyl-carrier protein -> Holocarboxylase (biotin covalent bound to Lys residue of apoC) + Malonyl-CoA  (cytosol)
   Genes: UIY_RS15855 and UIY_RS15860

3. Pyruvate-flavodoxin oxidoreductase (EC 1.2.7.-), EC 1.2.7.1
   Acetyl-CoA + CO2 + Reduced ferredoxin <-> CoA + Oxidized ferredoxin + H+ + Pyruvate  (cytosol)
   Genes: UIY_RS14975

4. D-Lactate Dehydrogenase, EC 1.1.1.28
   D-lactate + NAD+ <-> H+ + NADH + Pyruvate  (cytosol)
   Genes: UIY_RS09200

5. pyruvate formate lyase, EC 2.3.1.54
   CoA + Pyruvate -> Acetyl-CoA + Formate  (cytosol)
   Genes: UIY_RS09365 or UIY_RS09360

6. phosphotransacetylase, EC 2.3.1.8
   Acetyl-CoA + phosphate <-> Acetyl phosphate + CoA  (cytosol)
   Genes: UIY_RS11225

7. acetate kinase, EC 2.7.2.1
   Acetate + ATP <-> Acetyl phosphate + ADP  (cytosol)
   Genes: UIY_RS13895

8. pyruvate oxidase, EC 1.2.3.3
   H+ + O2 + phosphate + Pyruvate -> Acetyl phosphate + CO2 + Hydrogen peroxide  (cytosol)
   Genes: UIY_RS03755

9. alcohol dehydrogenase (glycerol), EC 1.1.1.1
   D-Glyceraldehyde + H+ + NADH <-> Glycerol + NAD+  (cytosol)
   Genes: UIY_RS04610

10. Dihydroxyacetone phosphotransferase, EC 2.7.1.121
   glycerone + Phosphoenolpyruvate -> Dihydroxyacetone phosphate + Pyruvate  (cytosol)
   Genes: UIY_RS05370 or UIY_RS05370 or (UIY_RS06775 or UIY_RS05380) or UIY_RS05375

11. Methylglyoxal Synthase, EC 4.2.3.3
   Dihydroxyacetone phosphate -> methylglyoxal + phosphate  (cytosol)
   Genes: UIY_RS12670

12. Lactoylglutathione Lyase, EC 4.4.1.5
   Reduced glutathione + methylglyoxal -> (R)-S-lactoylglutathionate(1-)  (cytosol)
   Genes: UIY_RS10815

13. Hydroxyacylglutathione Hydrolase, EC 3.1.2.6
   H2O + (R)-S-lactoylglutathionate(1-) -> Reduced glutathione + H+ + D-lactate  (cytosol)
   Genes: UIY_RS08845

14. D-Lactate dehydrogenase irreversible, EC 1.1.2.4, 1.1.2.5
   2 Ferricytochrome c + D-lactate -> 2 Ferrocytochrome C + 2 H+ + Pyruvate  (cytosol)
   Genes: UIY_RS09200

15. D-lactate dehydrogenase, EC 1.1.2.4
   D-lactate + Ubiquinone-8 -> Pyruvate + Ubiquinol-8  (cytosol)
   Genes: UIY_RS09200

16. L-Lactate dehydrogenase, irreversible
   2 Ferricytochrome c + L-lactate -> 2 Ferrocytochrome C + 2 H+ + Pyruvate  (cytosol)
   Genes: UIY_RS05770 or UIY_RS08250

17. L-Lactate dehydrogenase (ubiquinone), EC 1.1.2.3
   L-lactate + Ubiquinone-8 -> Pyruvate + Ubiquinol-8  (cytosol)
   Genes: UIY_RS05770 or UIY_RS08250

18. L-Lactate dehydrogenase (menaquinone), EC 1.1.2.3
   L-lactate + Menaquinone 8 -> Menaquinol 8 + Pyruvate  (cytosol)
   Genes: UIY_RS08250 or UIY_RS05770

Genes: UIY_RS04610, UIY_RS15855, UIY_RS15860, UIY_RS13895, UIY_RS05370, UIY_RS06775, UIY_RS05380, UIY_RS05375, UIY_RS09200, UIY_RS08845, UIY_RS10815, UIY_RS05770, UIY_RS08250, UIY_RS12670, UIY_RS09365, UIY_RS09360, UIY_RS14975, UIY_RS11225, UIY_RS03755

Subsystem: Pyruvate metabolism